# Phosphatidylcholine Biosynthesis PC(20:4(5Z,8Z,11Z,14Z)/18:1(11Z)) (PW168232)

Organism: Rattus norvegicus
Category: Metabolic
Propagated by homology from PW015585

## Description
Phosphatidylcholines (PC) are a class of phospholipids that incorporate a phosphocholine headgroup into a diacylglycerol backbone. They are the most abundant phospholipid in eukaryotic cell membranes and has both structural and signalling roles. In eukaryotes, there exist two phosphatidylcholine biosynthesis pathways: the Kennedy pathway and the methylation pathway. The Kennedy pathway begins with the direct phosphorylation of free choline into phosphocholine followed by conversion into CDP-choline and subsequently phosphatidylcholine. It is the major synthesis route in animals. The methylation pathway involves the 3 successive methylations of phosphatidylethanolamine to form phosphatidylcholine. The first reaction of the Kennedy pathway involves the cytosol-localized enzyme choline/ethanolamine kinase catalyzing the conversion of choline into phosphocholine. Second, choline-phosphate cytidylyltransferase, localized to the endoplasmic reticulum membrane, catalyzes the conversion of phosphocholine to CDP-choline. Last, choline/ethanolaminephosphotransferase catalyzes phosphatidylcholine biosynthesis from CDP-choline. It requires either magnesium or manganese ions as cofactors. A parallel Kennedy pathway forms phosphatidylethanolamine from ethanolamine - the only difference being a different enzyme, ethanolamine-phosphate cytidylyltransferase, catalyzing the second step. Phosphatidylethanolamine is also synthesized from phosphatidylserine in the mitochondrial membrane by phosphatidylserine decarboxylase. Phosphatidylethanolamine funnels into the methylation pathway in which phosphatidylethanolamine N-methyltransferase (PEMT) then catalyzes three sequential N-methylation steps to convert phosphatidylethanolamine to phosphatidylcholine. PEMT uses S-adenosyl-L-methionine as a methyl donor.

## Proteins
Ethanolamine-phosphate cytidylyltransferase (Pcyt2, Q6AZ30); Ethanolamine-phosphate cytidylyltransferase (Pcyt2, O88637); Phosphatidylethanolamine N-methyltransferase (Pemt, Q08388); Phosphatidylethanolamine N-methyltransferase (Pemt, Q5BK89); Choline-phosphate cytidylyltransferase; Choline/ethanolamine kinase; Choline/EthanolaminePhosphoTransferase

## Genes in the diagram
Pcyt1b, Etnk2, Selenoi, Pisd

## Metabolites
Adenosine diphosphate; Adenosine triphosphate; Carbon dioxide; CDP-Choline; CDP-ethanolamine; Choline; Cytidine monophosphate; Cytidine triphosphate; DG(20:4(5Z,8Z,11Z,14Z)/18:1(11Z)/0:0); Ethanolamine; Hydrogen Ion; O-Phosphoethanolamine; PC(20:4(5Z,8Z,11Z,14Z)/18:1(11Z)); PE(20:4(5Z,8Z,11Z,14Z)/18:1(11Z)); PE-NMe(20:4(5Z,8Z,11Z,14Z)/18:1(11Z)); PE-NMe2(20:4(5Z,8Z,11Z,14Z)/18:1(11Z)); Phosphorylcholine; PS(20:4(5Z,8Z,11Z,14Z)/18:1(11Z)); Pyrophosphate; S-Adenosylhomocysteine; S-Adenosylmethionine

## Reactions among these elements
1. Ethanolamine + Adenosine triphosphate => O-Phosphoethanolamine + Adenosine diphosphate + Hydrogen Ion; catalyst: Choline/ethanolamine kinase (Chka)
2. Cytidine triphosphate + O-Phosphoethanolamine => Pyrophosphate + CDP-ethanolamine; catalyst: Ethanolamine-phosphate cytidylyltransferase (Pcyt2)
3. CDP-ethanolamine + DG(20:4(5Z,8Z,11Z,14Z)/18:1(11Z)/0:0) => Cytidine monophosphate + PE(20:4(5Z,8Z,11Z,14Z)/18:1(11Z)); catalyst: Choline/ethanolaminephosphotransferase
4. S-Adenosylmethionine + PE(20:4(5Z,8Z,11Z,14Z)/18:1(11Z)) => S-Adenosylhomocysteine + PE-NMe(20:4(5Z,8Z,11Z,14Z)/18:1(11Z)); catalyst: Phosphatidylethanolamine N-methyltransferase
5. PE-NMe(20:4(5Z,8Z,11Z,14Z)/18:1(11Z)) + S-Adenosylmethionine => PE-NMe2(20:4(5Z,8Z,11Z,14Z)/18:1(11Z)) + S-Adenosylhomocysteine; catalyst: Phosphatidylethanolamine N-methyltransferase
6. S-Adenosylmethionine + PE-NMe2(20:4(5Z,8Z,11Z,14Z)/18:1(11Z)) => S-Adenosylhomocysteine + PC(20:4(5Z,8Z,11Z,14Z)/18:1(11Z)); catalyst: Phosphatidylethanolamine N-methyltransferase
7. Choline + Adenosine triphosphate => Phosphorylcholine + Adenosine diphosphate; catalyst: Choline/ethanolamine kinase (Chka)
8. Phosphorylcholine + Cytidine triphosphate + Hydrogen Ion => CDP-Choline + Pyrophosphate; catalyst: Choline-phosphate cytidylyltransferase (Pcyt1a)
9. CDP-Choline + DG(20:4(5Z,8Z,11Z,14Z)/18:1(11Z)/0:0) => Cytidine monophosphate + Hydrogen Ion + PC(20:4(5Z,8Z,11Z,14Z)/18:1(11Z)); catalyst: Choline/ethanolaminephosphotransferase
10. Phosphorylcholine => CDP-Choline; catalyst: Choline-phosphate cytidylyltransferase A (Pcyt2)
11. PS(20:4(5Z,8Z,11Z,14Z)/18:1(11Z)) => PE(20:4(5Z,8Z,11Z,14Z)/18:1(11Z)) + Carbon dioxide; catalyst: Phosphatidylserine decarboxylase